One subsystem of Hyphomicrobium-nitrativorans (paromita98/RECONSTRUCTION-OF-GENOME-SCALE-METABOLIC-MODEL), a genome-scale metabolic model of Hyphomicrobium nitrativorans: 6 reactions and 2 genes.

1. ATP:nicotinamide-nucleotide adenylyltransferase, EC 2.7.7.18
   ATP + Nicotinamide ribonucleotide <-> NAD + PPi  (cytosol)

2. glycerone phosphate:iminosuccinate alkyltransferase (cyclizing), EC 2.5.1.72
   Iminoaspartate + Glycerone-phosphate -> 2 H2O + Phosphate + Quinolinate  (cytosol)
   Genes: NC_022997_1_1400718_1401593

3. Nicotinate-nucleotide:pyrophosphate phosphoribosyltransferase (carboxylating), EC 2.4.2.19
   H+ + PRPP + Quinolinate -> CO2 + PPi + Nicotinate ribonucleotide  (cytosol)

4. ATP:nicotinamide-nucleotide adenylyltransferase, EC 2.7.7.18
   ATP + Nicotinate ribonucleotide <-> PPi + Deamido-NAD  (cytosol)

5. deamido-NAD+:ammonia ligase (AMP-forming), EC 6.3.5.1
   NH3 + ATP + Deamido-NAD -> 2 H+ + NAD + AMP + PPi  (cytosol)
   Genes: NC_022997_1_2936941_2935310

6. Deamido-NAD+:L-glutamine amido-ligase (AMP-forming), EC 6.3.5.1
   H2O + ATP + L-Glutamine + Deamido-NAD -> 2 H+ + NAD + L-Glutamate + AMP + PPi  (cytosol)
   Genes: NC_022997_1_2936941_2935310

Genes: NC_022997_1_2936941_2935310, NC_022997_1_1400718_1401593

Subsystem: NAD de novo biosynthesis III